A KEGG organism pathway
Organism: Acetobacter pasteurianus IFO 3283-01 (Prokaryotes > Bacteria > Alphaproteobacteria > Acetobacter)
Projected from a reference pathway through KEGG orthologs, so not all of it need apply to this organism.

Reactions:
Squalene <=> Diploptene (R07322, EC 5.4.99.17). Catalysed by squalene-hopene/tetraprenyl-beta-curcumene cyclase: APA01_01950, APA01_13100.
Squalene => Diplopterol. Squalene + H2O <=> Diplopterol (R07323, EC 4.2.1.129). Catalysed by squalene-hopene/tetraprenyl-beta-curcumene cyclase: APA01_01950, APA01_13100.

The pathway described above: Sesquiterpenoid and triterpenoid biosynthesis - Acetobacter pasteurianus IFO 3283-01
KEGG pathway apt00909
Class: Metabolism > Metabolism of terpenoids and polyketides
